Path2Models BMID000000142553: Lysine biosynthesis
Organism: Emticicia oligotrophica (strain DSM 17448 / GPTSA100-15)
13 reactions and 13 genes.
The model assigns no subsystems; reactions are grouped by the KEGG pathway of their KEGG reaction, so a group may be only a fragment of its pathway. Arrows are two-way because the pipeline did not curate directions.

1. ATP:L-aspartate 4-phosphotransferase (MNXR861_i), EC 2.7.2.4
   ATP + L-aspartate(1-) ⇌ 4-phosphonato-L-aspartic acid(2-) + ADP  (intracellular)
   Genes: Emtol_1830 or Emtol_3688
   KEGG R00480

2. L-Aspartate-4-semialdehyde:NADP+ oxidoreductase (phosphorylating) (MNXR832_i), EC 1.2.1.11
   H(+) + 4-phosphonato-L-aspartic acid(2-) + NADPH ⇌ L-aspartate 4-semialdehyde + NADP(+) + phosphate  (intracellular)
   Genes: Emtol_2166
   KEGG R02291

3. L-Homoserine:NAD+ oxidoreductase (MNXR3044_i), EC 1.1.1.3
   H(+) + NADH(2-) + L-aspartate 4-semialdehyde ⇌ L-homoserine zwitterion + NAD(+)  (intracellular)
   Genes: Emtol_3688
   KEGG R01773

4. L-homoserine:NADP+ oxidoreductase (MNXR3045_i), EC 1.1.1.3
   H(+) + L-aspartate 4-semialdehyde + NADPH ⇌ L-homoserine zwitterion + NADP(+)  (intracellular)
   Genes: Emtol_3688
   KEGG R01775

5. 2,3,4,5-Tetrahydrodipicolinate:NADP+ oxidoreductase (MNXR1556_i), EC 1.3.1.26
   H(+) + NADPH + (S)-2,3-dihydrodipicolinate ⇌ (S)-2,3,4,5-tetrahydrodipicolinate(2-) + NADP(+)  (intracellular)
   Genes: Emtol_3751
   KEGG R04199

6. 2,3,4,5-Tetrahydrodipicolinate:NAD+ oxidoreductase (MNXR15595_i), EC 1.3.1.26
   H(+) + NADH(2-) + (S)-2,3-dihydrodipicolinate ⇌ (S)-2,3,4,5-tetrahydrodipicolinate(2-) + NAD(+)  (intracellular)
   Genes: Emtol_3751
   KEGG R04198

7. Succinyl-CoA:2,3,4,5-tetrahydropyridine-2,6-dicarboxylate N-succinyltransferase (MNXR5036_i), EC 2.3.1.117
   H2O + (S)-2,3,4,5-tetrahydrodipicolinate(2-) + succinyl-CoA(5-) ⇌ CoA + L-2-succinylamino-6-oxoheptanedioate(3-)  (intracellular)
   Genes: Emtol_4201
   KEGG R04365

8. L-aspartate-4-semialdehyde hydro-lyase [adding pyruvate and cyclizing; (2S,4S)-4-hydroxy-2,3,4,5-tetrahydrodipicolinate-forming] (MNXR61396_i), EC 4.3.3.-, 4.3.3.7
   pyruvate + L-aspartate 4-semialdehyde ⇌ H(+) + H2O + (4S)-4-hydroxy-2,3,4,5-tetrahydro-(2S)-dipicolinate  (intracellular)
   Genes: Emtol_2694 or Emtol_3474 or Emtol_4029
   KEGG R10147

9. UDP-N-acetylmuramoyl-L-alanyl-D-glutamyl-meso-2,6-diaminoheptanedioate:D-alanyl-D-alanine ligase(ADP-forming) (MNXR5251_i), EC 6.3.2.10, 6.3.2.15
   H(+) + UDP-N-acetylmuramoyl-L-alanyl-D-glutamyl-6-carboxy-L-lysyl-D-alanyl-D-alanine + ADP + phosphate ⇌ UDP-N-acetylmuramoyl-L-alanyl-D-gamma-glutamyl-meso-2,6-diaminoheptanedioate(4-) + ATP + D-alanyl-D-alanine  (intracellular)
   Genes: Emtol_2100
   KEGG R04617

10. UDP-N-acetylmuramoyl-L-alanyl-D-glutamate:(L)-meso-2,6-diaminoheptanedioate gamma-ligase (ADP-forming) (MNXR5186_i), EC 6.3.2.13
   H(+) + UDP-N-acetylmuramoyl-L-alanyl-D-gamma-glutamyl-meso-2,6-diaminoheptanedioate(4-) + ADP + phosphate ⇌ ATP + meso-2,6-diaminopimelic acid dizwitterion + UDP-N-acetylmuramoyl-L-alanyl-D-glutamate(4-)  (intracellular)
   Genes: Emtol_1769
   KEGG R02788

11. LL-2,6-Diaminoheptanedioate 2-epimerase (MNXR1432_i), EC 5.1.1.7
   (2S,6S)-2,6-diaminopimelic acid dizwitterion ⇌ meso-2,6-diaminopimelic acid dizwitterion  (intracellular)
   Genes: Emtol_3630
   KEGG R02735

12. meso-2,6-diaminoheptanedioate carboxy-lyase (L-lysine-forming) (MNXR1430_i), EC 4.1.1.20
   H(+) + meso-2,6-diaminopimelic acid dizwitterion ⇌ CO(2) + L-lysinium(1+)  (intracellular)
   Genes: Emtol_3068
   KEGG R00451

13. 2-Hydroxybutane-1,2,4-tricarboxylate hydro-lyase (MNXR3441_i), EC 4.2.1.114, 4.2.1.36, 4.2.1.79
   H2O + but-1-ene-1,2,4-tricarboxylate ⇌ (2R)-homocitrate  (intracellular)
   Genes: Emtol_4064
   KEGG R03444

Genes: Emtol_1830, Emtol_3688, Emtol_2166, Emtol_2100, Emtol_2694, Emtol_3474, Emtol_4029, Emtol_3751, Emtol_4201, Emtol_3630, Emtol_3068, Emtol_1769, Emtol_4064